iJO1366_Shen2013 (zakandrewking/hindsight): Cofactor and Prosthetic Group Biosynthesis (part 2 of 2)
Organism: Escherichia coli str. K-12 substr. MG1655
219 reactions and 179 genes.

105. Uroporphyrinogen decarboxylase (uroporphyrinogen III), EC 4.1.1.37
   Uroporphyrinogen III + 4 H+ -> 4 CO2 + Coproporphyrinogen III  (cytosol)
   Genes: hemE [b3997]

106. Coproporphyrinogen oxidase (O2 required), EC 1.3.3.3
   O2 + Coproporphyrinogen III + 2 H+ -> 2 H2O + Protoporphyrinogen IX + 2 CO2  (cytosol)
   Genes: hemF [b2436]

107. Protoporphyrinogen oxidase (aerobic), EC 1.3.3.4
   1.5 O2 + Protoporphyrinogen IX -> 3 H2O + Protoporphyrin  (cytosol)
   Genes: hemG [b3850]

108. Protoporphyrinogen oxidase (anaerobic), EC 1.3.3.4
   3 Fumarate + Protoporphyrinogen IX -> Protoporphyrin + 3 Succinate  (cytosol)
   Genes: hemG [b3850]

109. Oxygen Independent coproporphyrinogen-III oxidase, EC 1.3.98.3, 1.3.99.22
   Coproporphyrinogen III + 2 S-Adenosyl-L-methionine -> Protoporphyrinogen IX + 2 5'-Deoxyadenosine + 2 L-Methionine + 2 CO2  (cytosol)
   Genes: hemN [b3867]

110. O-Phospho-4-hydroxy-L-threonine:2-oxoglutarate aminotransferase, EC 2.6.1.52
   L-Glutamate + 2-Oxo-3-hydroxy-4-phosphobutanoate <-> 2-Oxoglutarate + O-Phospho-4-hydroxy-L-threonine  (cytosol)
   Genes: serC [b0907]

111. 2-succinyl-5-enolpyruvyl-6-hydroxy-3-cyclohexene-1-carboxylate synthase, EC 2.2.1.9
   2-Oxoglutarate + Isochorismate + H+ -> CO2 + 2-succinyl-5-enolpyruvyl-6-hydroxy-3-cyclohexene-1-carboxylate  (cytosol)
   Genes: menD [b2264]

112. 2-succinyl-6-hydroxy-2,4-cyclohexadiene 1-carboxylate synthase, EC 4.2.99.20
   2-succinyl-5-enolpyruvyl-6-hydroxy-3-cyclohexene-1-carboxylate -> Pyruvate + 2-Succinyl-6-hydroxy-2,4-cyclohexadiene-1-carboxylate  (cytosol)
   Genes: menH [b2263]

113. O-succinylbenzoate-CoA synthase, EC 4.2.1.113
   2-Succinyl-6-hydroxy-2,4-cyclohexadiene-1-carboxylate -> H2O + O-Succinylbenzoate  (cytosol)
   Genes: menC [b2261]

114. O-succinylbenzoate-CoA ligase, EC 6.2.1.26
   O-Succinylbenzoate + ATP + CoA -> Diphosphate + AMP + O-Succinylbenzoyl-CoA  (cytosol)
   Genes: menE [b2260]

115. 1,4-dihydroxy-2-napthoyl-CoA synthase
   O-Succinylbenzoyl-CoA + H+ -> H2O + 1,4-dihydroxy-2-napthoyl-CoA  (cytosol)
   Genes: menB [b2262]

116. 1,4-dihydroxy-2-napthoyl-CoA thioesterase
   H2O + 1,4-dihydroxy-2-napthoyl-CoA -> 1,4-Dihydroxy-2-naphthoate + CoA + H+  (cytosol)
   Genes: ybgC [b0736]

117. 4-Hydroxy-L-threonine synthase, EC 4.2.3, 4.2.3.1
   H2O + O-Phospho-4-hydroxy-L-threonine -> Phosphate + 4-Hydroxy-L-threonine  (cytosol)
   Genes: thrC [b0004]

118. 4-amino-2-methyl-5-phosphomethylpyrimidine synthetase
   H2O + NAD+ + 5-amino-1-(5-phospho-D-ribosyl)imidazole -> 4-Amino-2-methyl-5-phosphomethylpyrimidine + 3 H+ + 2 Formate + NADH  (cytosol)
   Genes: thiC [b3994]

119. Phosphomethylpyrimidine kinase, EC 2.7.4.7
   4-Amino-2-methyl-5-phosphomethylpyrimidine + ATP -> 2-Methyl-4-amino-5-hydroxymethylpyrimidine diphosphate + ADP  (cytosol)
   Genes: thiD [b2103]

120. 2-Methyl-4-amino-5-hydroxymethylpyrimidine diphosphatase
   H2O + 2-Methyl-4-amino-5-hydroxymethylpyrimidine diphosphate -> 4-Amino-2-methyl-5-phosphomethylpyrimidine + Phosphate + H+  (cytosol)
   Genes: cof [b0446] or nudJ [b1134]

121. Aspartate 1-decarboxylase, EC 4.1.1.11, 4.1.1.15
   L-Aspartate + H+ -> CO2 + Beta-Alanine  (cytosol)
   Genes: panD [b0131]

122. Pantothenate synthase, EC 6.3.2.1
   ATP + Beta-Alanine + (R)-Pantoate -> Diphosphate + (R)-Pantothenate + AMP + H+  (cytosol)
   Genes: panC [b0133]

123. Pantothenate kinase, EC 2.7.1.33
   (R)-Pantothenate + ATP -> D-4'-Phosphopantothenate + H+ + ADP  (cytosol)
   Genes: coaA [b3974]

124. Phosphopantothenate-cysteine ligase, EC 6.3.2.5
   L-Cysteine + D-4'-Phosphopantothenate + CTP -> CMP + Diphosphate + N-((R)-4-Phosphopantothenoyl)-L-cysteine + H+  (cytosol)
   Genes: dfp [b3639]

125. Phosphopantothenoylcysteine decarboxylase, EC 4.1.1.36
   N-((R)-4-Phosphopantothenoyl)-L-cysteine + H+ -> Pantetheine 4'-phosphate + CO2  (cytosol)
   Genes: dfp [b3639]

126. Pantetheine-phosphate adenylyltransferase, EC 2.7.7.3
   Pantetheine 4'-phosphate + ATP + H+ -> Dephospho-CoA + Diphosphate  (cytosol)
   Genes: coaD [b3634]

127. Dephospho-CoA kinase, EC 2.7.1.24
   Dephospho-CoA + ATP -> CoA + H+ + ADP  (cytosol)
   Genes: coaE [b0103]

128. Triphosphoribosyl-dephospho-CoA synthase, EC 2.4.2.52
   Dephospho-CoA + ATP -> 2'-(5''-triphosphoribosyl)-3'-dephospho-CoA + Adenine  (cytosol)
   Genes: citG [b0613]

129. L-aspartate oxidase
   L-Aspartate + Ubiquinone-8 -> Ubiquinol-8 + Iminoaspartate + H+  (cytosol)
   Genes: nadB [b2574]

130. Quinolinate synthase, EC 2.5.1.72
   Dihydroxyacetone phosphate + Iminoaspartate -> 2 H2O + Quinolinate + Phosphate  (cytosol)
   Genes: nadA [b0750]

131. Nicotinate-nucleotide diphosphorylase (carboxylating), EC 2.4.2.19
   Quinolinate + 2 H+ + 5-Phospho-alpha-D-ribose 1-diphosphate -> Nicotinate D-ribonucleotide + Diphosphate + CO2  (cytosol)
   Genes: nadC [b0109]

132. Nicotinate-nucleotide dimethylbenzimidazole phosphoribosyltransferase, EC 2.4.2.21
   Nicotinate D-ribonucleotide + 5,6-Dimethylbenzimidazole -> N1-(5-Phospho-alpha-D-ribosyl)-5,6-dimethylbenzimidazole + H+ + Nicotinate  (cytosol)
   Genes: cobT [b1991]

133. Alpha-ribazole 5-phosphate phosphatase, EC 3.1.3.73
   N1-(5-Phospho-alpha-D-ribosyl)-5,6-dimethylbenzimidazole + H2O -> Phosphate + N1-(alpha-D-ribosyl)-5,6-dimethylbenzimidazole  (cytosol)
   Genes: cobC [b0638]

134. Adenosylcobalamin 5'-phosphate synthase, EC 2.7.8.26
   N1-(alpha-D-ribosyl)-5,6-dimethylbenzimidazole + Adenosine-GDP-cobinamide -> Adenosylcobalamin + GMP + H+  (cytosol)
   Genes: cobS [b1992]

135. Cob(I)alamin adenosyltransferase, EC 2.5.1.17
   Cob(I)alamin + H+ + ATP <-> Adenosylcobalamin + Inorganic triphosphate  (cytosol)
   Genes: btuR [b1270]

136. Cobinamide adenyltransferase, EC 2.5.1.17
   Cobinamide + H+ + ATP <-> Inorganic triphosphate + Adenosyl cobinamide  (cytosol)
   Genes: btuR [b1270]

137. Adenosyl cobinamide kinase, EC 2.7.1.156
   Adenosyl cobinamide + ATP -> Adenosyl cobinamide phosphate + H+ + ADP  (cytosol)
   Genes: cobU [b1993]

138. Adenosyl cobinamide phosphate guanyltransferase, EC 2.7.7.62
   Adenosyl cobinamide phosphate + GTP + H+ -> Diphosphate + Adenosine-GDP-cobinamide  (cytosol)
   Genes: cobU [b1993]

139. Nicotinic acid mononucleotide pyrophosphorylase, EC 6.3.4.21
   H2O + ATP + Nicotinate + 5-Phospho-alpha-D-ribose 1-diphosphate -> Nicotinate D-ribonucleotide + Diphosphate + ADP + Phosphate  (cytosol)
   Genes: pncB [b0931]

140. L-aspartate oxidase
   L-Aspartate + Menaquinone 8 -> Iminoaspartate + H+ + Menaquinol 8  (cytosol)
   Genes: nadB [b2574]

141. L-aspartate oxidase, EC 1.5.99
   L-Aspartate + Fumarate -> Succinate + H+ + Iminoaspartate  (cytosol)
   Genes: nadB [b2574]

142. L-aspartate oxidase, EC 1.4.3.16
   L-Aspartate + O2 -> Iminoaspartate + H+ + Hydrogen peroxide  (cytosol)
   Genes: nadB [b2574]

143. Biotin sulfoxide reductase
   D-biotin d-sulfoxide + H+ + NADH -> H2O + Biotin + NAD+  (cytosol)
   Genes: bisC [b3551]

144. Biotin sulfoxide reductase, EC 1.-.-.-
   NADPH + D-biotin d-sulfoxide + H+ -> H2O + Biotin + NADP+  (cytosol)
   Genes: bisC [b3551]

145. Chorismate pyruvate lyase, EC 4.1.3.40
   Chorismate -> 4-Hydroxybenzoate + Pyruvate  (cytosol)
   Genes: ubiC [b4039]

146. Cyclic pyranopterin monophosphate synthase, EC 4.1.99.18
   GTP + H2O -> Diphosphate + Cyclic pyranopterin monophosphate  (cytosol)
   Genes: moaA [b0781] and moaC [b0783]

147. 3,4-Dihydroxy-2-butanone-4-phosphate synthase, EC 4.1.99.12
   D-Ribulose 5-phosphate -> Formate + 3,4-dihydroxy-2-butanone 4-phosphate + H+  (cytosol)
   Genes: ribB [b3041]

148. Riboflavin synthase, EC 2.5.1.78, 2.5.1.9
   4-(1-D-Ribitylamino)-5-aminouracil + 3,4-dihydroxy-2-butanone 4-phosphate -> 2 H2O + 6,7-Dimethyl-8-(1-D-ribityl)lumazine + Phosphate  (cytosol)
   Genes: ribC [b1662]

149. Riboflavin synthase, EC 2.5.1.9
   2 6,7-Dimethyl-8-(1-D-ribityl)lumazine -> 4-(1-D-Ribitylamino)-5-aminouracil + Riboflavin  (cytosol)
   Genes: ribE [b0415]

150. Flavin reductase, EC 1.5.1.30, 1.5.1.41
   NADPH + H+ + Riboflavin -> Reduced riboflavin + NADP+  (cytosol)
   Genes: fre [b3844] or (cysI [b2763] and cysJ [b2764])

151. Flavin reductase (NAD), EC 1.5.1.36, 1.5.1.41
   NADH + H+ + Riboflavin -> Reduced riboflavin + NAD+  (cytosol)
   Genes: fre [b3844]

152. Riboflavin kinase, EC 2.7.1.26
   ATP + Riboflavin -> H+ + FMN + ADP  (cytosol)
   Genes: ribF [b0025]

153. FMN adenylyltransferase, EC 2.7.7.2
   FMN + ATP + H+ -> Diphosphate + FAD  (cytosol)
   Genes: ribF [b0025]

154. FMN reductase, EC 1.5.1.-, 1.5.1.36, 1.5.1.39
   NADH + FMN + H+ -> Reduced FMN + NAD+  (cytosol)
   Genes: ssuE [b0937] or fre [b3844]

155. FMN reductase, EC 1.5.1.-, 1.5.1.38, 1.5.1.39
   FMN + NADPH + H+ -> Reduced FMN + NADP+  (cytosol)
   Genes: fre [b3844] or ssuE [b0937] or (cysI [b2763] and cysJ [b2764])

156. 2,3-dihydroxybenzoylserine hydrolase
   H2O + 2,3-dihydroxybenzoylserine -> 2,3-Dihydroxybenzoate + L-Serine  (cytosol)

157. 2,3-dihydro-2,3-dihydroxybenzoate dehydrogenase, EC 1.3.1.28
   2,3-Dihydro-2,3-dihydroxybenzoate + NAD+ <-> 2,3-Dihydroxybenzoate + NADH + H+  (cytosol)
   Genes: entA [b0596]

158. 2,3-dihydroxybenzoate adenylate synthase, EC 2.7.7.58
   2,3-Dihydroxybenzoate + H+ + ATP -> (2,3-Dihydroxybenzoyl)adenylate + Diphosphate  (cytosol)
   Genes: entE [b0594]

159. Enterochelin synthase
   3 (2,3-Dihydroxybenzoyl)adenylate + 3 L-seryl-AMP -> 6 AMP + 9 H+ + Enterochelin  (cytosol)
   Genes: entD [b0583]

160. (L-seryl)adenylate synthase
   L-Serine + ATP + H+ <-> Diphosphate + L-seryl-AMP  (cytosol)
   Genes: entF [b0586]

161. 1-Deoxy-D-xylulose kinase, EC 2.7.1
   ATP + 1-deoxy-D-xylulose -> H+ + 1-deoxy-D-xylulose 5-phosphate + ADP  (cytosol)
   Genes: xylB [b3564]

162. Erythrose 4-phosphate dehydrogenase, EC 1.2.1.72
   H2O + D-Erythrose 4-phosphate + NAD+ <-> 4-Phospho-D-erythronate + 2 H+ + NADH  (cytosol)
   Genes: epd [b2927] or gapA [b1779]

163. Erythronate 4-phosphate (4per) dehydrogenase, EC 1.1.1.290
   4-Phospho-D-erythronate + NAD+ <-> 2-Oxo-3-hydroxy-4-phosphobutanoate + NADH + H+  (cytosol)
   Genes: pdxB [b2320]

164. FAD reductase, EC 1.5.1.36, 1.5.1.37, 1.5.1.45
   NADH + FAD + H+ -> FADH2 + NAD+  (cytosol)
   Genes: fre [b3844]

165. FAD reductase, EC 1.5.1.30, 1.5.1.45
   NADPH + H+ + FAD -> FADH2 + NADP+  (cytosol)
   Genes: cysI [b2763] and cysJ [b2764]

166. GDP diphosphokinase, EC 2.7.6.5
   GDP + ATP -> Guanosine 3',5'-bis(diphosphate) + AMP + H+  (cytosol)
   Genes: relA [b2784] or spoT [b3650]

167. Guanosine-3',5'-bis(diphosphate) 3'-diphosphatase, EC 3.1.7.2
   H2O + Guanosine 3',5'-bis(diphosphate) -> Diphosphate + GDP  (cytosol)
   Genes: spoT [b3650]

168. Glutathione hydralase (periplasmic), EC 3.4.19, 3.4.19.13
   H2O + Reduced glutathione -> Cys Gly + L-Glutamate  (periplasm)
   Genes: ggt [b3447]

169. GTP cyclohydrolase I, EC 3.5.4.16
   H2O + GTP -> H+ + Formate + 2-Amino-4-hydroxy-6-(erythro-1,2,3-trihydroxypropyl)dihydropteridine triphosphate  (cytosol)
   Genes: folE [b2153]

170. 6-carboxy-5,6,7,8-tetrahydropterin synthase, EC 4.1.2.50
   H2O + 2-Amino-4-hydroxy-6-(erythro-1,2,3-trihydroxypropyl)dihydropteridine triphosphate -> Acetaldehyde + H+ + Inorganic triphosphate + 6-carboxy-5,6,7,8-tetrahydropterin  (cytosol)
   Genes: queD [b2765]

171. 7-deaza-7-carboxyguanine synthase, EC 4.3.99.3
   H+ + 6-carboxy-5,6,7,8-tetrahydropterin -> 7-deaza-7-carboxyguanine + Ammonium  (cytosol)

172. 7-cyano-7-carbaguanine synthase, EC 6.3.4.20
   7-deaza-7-carboxyguanine + ATP + Ammonium -> 7-cyano-7-carbaguanine + H2O + H+ + ADP + Phosphate  (cytosol)
   Genes: queC [b0444]

173. 7-cyano-7-deazaguanine reductase, EC 1.7.1.13
   7-cyano-7-carbaguanine + 2 NADPH + 3 H+ -> 7-aminomethyl-7-deazaguanine + 2 NADP+  (cytosol)
   Genes: queF [b2794]

174. Dihydroneopterin triphosphate 2'-epimerase, EC 5.1.99.
   2-Amino-4-hydroxy-6-(erythro-1,2,3-trihydroxypropyl)dihydropteridine triphosphate <-> Dihydromonapterin-triphosphate  (cytosol)
   Genes: folX [b2303]

175. Dihydroneopterin triphosphate pyrophosphatase, EC 3.6.1.67
   H2O + 2-Amino-4-hydroxy-6-(erythro-1,2,3-trihydroxypropyl)dihydropteridine triphosphate -> Dihydroneopterin monophosphate + Diphosphate + H+  (cytosol)
   Genes: mutT [b0099] or nudB [b1865]

176. Dihydroneopterin monophosphate dephosphorylase, EC 3.6.1, 3.6.1.-
   H2O + Dihydroneopterin monophosphate -> Dihydroneopterin + Phosphate  (cytosol)

177. Dihydroneopterin aldolase reversible, EC 4.1.2.25
   Dihydroneopterin <-> Glycolaldehyde + 6-hydroxymethyl dihydropterin  (cytosol)
   Genes: folB [b3058]

178. 6-hydroxymethyl-dihydropterin pyrophosphokinase, EC 2.7.6.3
   6-hydroxymethyl dihydropterin + ATP -> 6-hydroxymethyl-dihydropterin pyrophosphate + AMP + H+  (cytosol)
   Genes: folK [b0142]

179. Dihydroneopterin epimerase
   Dihydroneopterin <-> Dihydromonapterin  (cytosol)
   Genes: folB [b3058]

180. Dihydromonapterin reductase
   Dihydromonapterin + NADPH + H+ -> Tetrahydromonapterin + NADP+  (cytosol)
   Genes: folM [b1606]

181. GTP cyclohydrolase II (25drapp), EC 3.5.4.25
   3 H2O + GTP -> Diphosphate + 2 H+ + Formate + 2,5-Diamino-6-(ribosylamino)-4-(3H)-pyrimidinone 5'-phosphate  (cytosol)
   Genes: ribA [b1277]

182. Diaminohydroxyphosphoribosylaminopryrimidine deaminase (25drapp), EC 3.5.4.26
   H2O + 2,5-Diamino-6-(ribosylamino)-4-(3H)-pyrimidinone 5'-phosphate + H+ -> 5-Amino-6-(5'-phosphoribosylamino)uracil + Ammonium  (cytosol)
   Genes: ribD [b0414]

183. 5-amino-6-(5-phosphoribosylamino)uracil reductase, EC 1.1.1.193
   5-Amino-6-(5'-phosphoribosylamino)uracil + NADPH + H+ -> NADP+ + 5-Amino-6-(5'-phosphoribitylamino)uracil  (cytosol)
   Genes: ribD [b0414]

184. Pyrimidine phosphatase, EC 3.1.3.-, 3.1.3.104
   H2O + 5-Amino-6-(5'-phosphoribitylamino)uracil -> 4-(1-D-Ribitylamino)-5-aminouracil + Phosphate  (cytosol)

185. GTP diphosphokinase, EC 2.7.6.5
   GTP + ATP -> Guanosine 3'-diphosphate 5'-triphosphate + AMP + H+  (cytosol)
   Genes: relA [b2784]

186. Guanosine 3'-diphosphate 5'-triphosphate 3'-diphosphatase, EC 3.1.7.2
   Guanosine 3'-diphosphate 5'-triphosphate + H2O -> Diphosphate + GTP  (cytosol)
   Genes: spoT [b3650]

187. Guanosine-5'-triphosphate,3'-diphosphate diphosphatase, EC 3.6.1.11, 3.6.1.40
   Guanosine 3'-diphosphate 5'-triphosphate + H2O -> Guanosine 3',5'-bis(diphosphate) + Phosphate + H+  (cytosol)
   Genes: gpp [b3779]

188. Hydroxyethylthiazole kinase, EC 2.7.1.50
   4-Methyl-5-(2-hydroxyethyl)-thiazole + ATP -> 4-Methyl-5-(2-phosphoethyl)-thiazole + H+ + ADP  (cytosol)
   Genes: thiM [b2104]

189. Hydroxymethylpyrimidine kinase (ATP), EC 2.7.1.49
   ATP + 4-Amino-5-hydroxymethyl-2-methylpyrimidine -> ADP + 4-Amino-2-methyl-5-phosphomethylpyrimidine + H+  (cytosol)
   Genes: thiD [b2103] or pdxK [b2418]

190. Isochorismate synthase, EC 5.4.4.2
   Chorismate <-> Isochorismate  (cytosol)
   Genes: menF [b2265]

191. Isochorismatase, EC 3.3.2.1
   Isochorismate + H2O -> Pyruvate + 2,3-Dihydro-2,3-dihydroxybenzoate  (cytosol)
   Genes: entB [b0595]

192. Isochorismate synthase, EC 5.4.4.2
   Chorismate -> Isochorismate  (cytosol)
   Genes: entC [b0593]

193. Lipoate-ATP adenylate transferase, EC 2.7.7.63, 6.3.1.20
   Lipoate + ATP -> Diphosphate + Lipoyl-AMP  (cytosol)
   Genes: lplA [b4386]

194. Lipoyl-adenylate protein ligase
   Lipoyl-AMP -> AMP + Lipoate (protein bound)  (cytosol)
   Genes: lplA [b4386]

195. Lipoyl(octanoyl) transferase
   Octanoyl-ACP (n-C8:0ACP) + H+ -> Octanoate (protein bound) + Acyl carrier protein  (cytosol)
   Genes: lipB [b0630]

196. Malonyl-CoA methyltransferase
   S-Adenosyl-L-methionine + Malonyl CoA -> Malonyl-CoA methyl ester + S-Adenosyl-L-homocysteine  (cytosol)
   Genes: bioC [b0777]

197. 3-Oxo-glutaryl-[ACP] methyl ester synthase
   Malonyl-CoA methyl ester + Malonyl-[acyl-carrier protein] + H+ -> 3-Oxo-glutaryl-[acyl-carrier protein] methyl ester + CoA + CO2  (cytosol)
   Genes: fabH [b1091]

198. 3-Oxo-glutaryl-[ACP] methyl ester reductase
   3-Oxo-glutaryl-[acyl-carrier protein] methyl ester + NADPH + H+ -> 3-Hydroxyglutaryl-[acyl-carrier protein] methyl ester + NADP+  (cytosol)
   Genes: fabG [b1093]

199. 3-Oxo-glutaryl-[ACP] methyl ester dehydratase, EC 4.2.1.59
   3-Hydroxyglutaryl-[acyl-carrier protein] methyl ester -> Enoylglutaryl-[acyl-carrier protein] methyl ester + H2O  (cytosol)
   Genes: fabZ [b0180]

200. Enoylglutaryl-[ACP] methyl ester reductase, EC 1.3.1.10
   NADPH + H+ + Enoylglutaryl-[acyl-carrier protein] methyl ester -> Glutaryl-[acyl-carrier protein] methyl ester + NADP+  (cytosol)
   Genes: fabI [b1288]

201. 3-Oxo-pimeloyl-[ACP] methyl ester synthase
   Glutaryl-[acyl-carrier protein] methyl ester + Malonyl-[acyl-carrier protein] + H+ -> Acyl carrier protein + 3-Oxo-pimeloyl-[acyl-carrier protein] methyl ester + CO2  (cytosol)
   Genes: fabB [b2323]

202. 3-Oxo-pimeloyl-[ACP] methyl ester reductase
   NADPH + H+ + 3-Oxo-pimeloyl-[acyl-carrier protein] methyl ester -> 3-Hydroxypimeloyl-[acyl-carrier protein] methyl ester + NADP+  (cytosol)
   Genes: fabG [b1093]

203. 3-Oxo-pimeloyl-[ACP] methyl ester dehydratase, EC 4.2.1.59
   3-Hydroxypimeloyl-[acyl-carrier protein] methyl ester -> Enoylpimeloyl-[acyl-carrier protein] methyl ester + H2O  (cytosol)
   Genes: fabZ [b0180]

204. Enoylpimeloyl-[ACP] methyl ester reductase, EC 1.3.1.10
   Enoylpimeloyl-[acyl-carrier protein] methyl ester + NADPH + H+ -> Pimeloyl-[acyl-carrier protein] methyl ester + NADP+  (cytosol)
   Genes: fabI [b1288]

205. Pimeloyl-[ACP] methyl ester esterase, EC 3.1.1.85
   Pimeloyl-[acyl-carrier protein] methyl ester + H2O -> Pimeloyl-[acyl-carrier protein] + Methanol  (cytosol)
   Genes: bioH [b3412]

206. 3-methyl-2-oxobutanoate hydroxymethyltransferase, EC 2.1.2.11
   5,10-Methylenetetrahydrofolate + H2O + 3-Methyl-2-oxobutanoate -> 5,6,7,8-Tetrahydrofolate + 2-Dehydropantoate  (cytosol)
   Genes: panB [b0134]

207. 2-dehydropantoate 2-reductase, EC 1.1.1.169
   NADPH + H+ + 2-Dehydropantoate -> (R)-Pantoate + NADP+  (cytosol)
   Genes: panE [b0425] or ilvC [b3774]

208. NAD diphosphatase, EC 3.6.1.22, 3.6.1.9
   H2O + NAD+ -> NMN + AMP + 2 H+  (cytosol)
   Genes: nudC [b3996] or ligA [b2411]

209. Nicotinamide-nucleotide adenylyltransferase, EC 2.7.7.1, 2.7.7.18
   NMN + H+ + ATP -> Diphosphate + NAD+  (cytosol)
   Genes: nadR [b4390] or nadD [b0639]

210. Nicotinamide-nucleotide amidase, EC 3.5.1.42
   H2O + NMN -> Nicotinate D-ribonucleotide + Ammonium  (cytosol)

211. NMN nucleosidase, EC 3.2.2.14
   NMN + H2O -> H+ + Alpha-D-Ribose 5-phosphate + Nicotinamide  (cytosol)

212. Nicotinamidase, EC 3.5.1.19
   H2O + Nicotinamide -> Nicotinate + Ammonium  (cytosol)
   Genes: pncA [b1768]

213. NAD kinase, EC 2.7.1.23
   ATP + NAD+ -> H+ + NADP+ + ADP  (cytosol)
   Genes: nadK [b2615]

214. NAD nucleosidase, EC 3.2.2.5, 3.2.2.6, 3.5.1.-
   H2O + NAD+ -> ADPribose + H+ + Nicotinamide  (cytosol)

215. NADP phosphatase, EC 3.1.3.-, 3.1.3.1, 3.1.3.2
   H2O + NADP+ -> Phosphate + NAD+  (cytosol)

216. NAD synthase (nh3), EC 6.3.1.5, 6.3.5.1
   Deamino-NAD+ + ATP + Ammonium -> Diphosphate + AMP + NAD+ + H+  (cytosol)
   Genes: nadE [b1740]

217. Octanoate non-lipoylated apo domain ligase
   ATP + H+ + Octanoate (n-C8:0) -> Diphosphate + AMP + Octanoate (protein bound)  (cytosol)
   Genes: lplA [b4386]

218. Thiamine kinase, EC 2.7.1.89
   Thiamin + ATP -> ADP + H+ + Thiamin monophosphate  (cytosol)
   Genes: thiK [b1106]

219. Tyrosine lyase, EC 4.1.99.19
   NADPH + L-Tyrosine + S-Adenosyl-L-methionine -> NADP+ + 5'-Deoxyadenosine + Dehydroglycine + P-Cresol + H+ + L-Methionine  (cytosol)
   Genes: thiG [b3991]